Path2Models BMID000000142684: Porphyrin and chlorophyll metabolism
Organism: Desulfosporosinus acidiphilus (strain DSM 22704 / JCM 16185 / SJ4)
42 reactions and 30 genes.
The model assigns no subsystems; reactions are grouped by the KEGG pathway of their KEGG reaction, so a group may be only a fragment of its pathway. Arrows are two-way because the pipeline did not curate directions.

1. Uroporphyrinogen I carboxy-lyase, EC 4.1.1.37
   4 H(+) + uroporphyrinogen I ⇌ 4 CO(2) + coproporphyrinogen I  (intracellular)
   Genes: Desaci_1012

2. coproporphyrinogen-III:S-adenosyl-L-methionine oxidoreductase(decarboxylating), EC 1.3.99.22
   2 CO(2) + 2 5'-deoxyadenosine + protoporphyrinogen(2-) + 2 L-methionine zwitterion ⇌ 2 S-adenosyl-L-methionine + coproporphyrinogen III(4-)  (intracellular)
   Genes: Desaci_4015

3. S-adenosyl-L-methionine:uroporphyrin-III C-methyltransferase, EC 2.1.1.107
   H(+) + 2 S-adenosyl-L-homocysteine + dihydrosirohydrochlorin ⇌ 2 S-adenosyl-L-methionine + uroporphyrinogen III(8-)  (intracellular)
   Genes: Desaci_1932

4. S-adenosyl-L-methionine:cobalt-factor-II C20-methyltransferase, EC 2.1.1.151
   H(+) + S-adenosyl-L-homocysteine + cobalt-factor III ⇌ S-adenosyl-L-methionine + cobalt-sirohydrochlorin  (intracellular)
   Genes: Desaci_2435

5. R05809, EC 2.1.1.131
   S-adenosyl-L-homocysteine + cobalt-precorrin 4 ⇌ S-adenosyl-L-methionine + cobalt-precorrin 3  (intracellular)
   Genes: Desaci_2438

6. cobalt-precorrin-4 methyltransferase, EC 2.1.1.133
   H(+) + S-adenosyl-L-homocysteine + cobalt-precorrin 5 ⇌ S-adenosyl-L-methionine + cobalt-precorrin 4  (intracellular)
   Genes: Desaci_2436

7. S-adenosyl-L-methionine:precorrin-4 C20-methyltransferase, EC 2.1.1.130
   H(+) + precorrin-3A(7-) + S-adenosyl-L-homocysteine ⇌ S-adenosyl-L-methionine + dihydrosirohydrochlorin  (intracellular)
   Genes: Desaci_2435

8. S-adenosyl-L-methionine:precorrin-3B C17-methyltransferase, EC 2.1.1.131
   2 H(+) + precorrin-4(8-) + S-adenosyl-L-homocysteine ⇌ precorrin-3B(7-) + S-adenosyl-L-methionine  (intracellular)
   Genes: Desaci_2438

9. S-adenosyl-L-methionine:precorrin-4 C11 methyltransferase, EC 2.1.1.133
   H(+) + precorrin-5(8-) + S-adenosyl-L-homocysteine ⇌ precorrin-4(8-) + S-adenosyl-L-methionine  (intracellular)
   Genes: Desaci_2436

10. S-Adenosyl-L-methionine:1-precorrin-6Y C5,15-methyltransferase (C-12-decarboxylating), EC 2.1.1.132
   2 H(+) + CO(2) + precorrin-8X(7-) + 2 S-adenosyl-L-homocysteine ⇌ 2 S-adenosyl-L-methionine + precorrin-6B  (intracellular)
   Genes: Desaci_2434

11. S-adenosyl-L-methionine:cobalt-precorrin-5B (C1)-methyltransferase, EC 2.1.1.195
   2 H(+) + S-adenosyl-L-homocysteine + cobalt-precorrin-6A ⇌ S-adenosyl-L-methionine + Cobalt-precorrin 5B  (intracellular)
   Genes: Desaci_2432

12. cobalt-precorrin 5A acylhydrolase, EC 3.7.1.12
   H(+) + acetaldehyde + Cobalt-precorrin 5B ⇌ 2 H(+) + H2O + cobalt-precorrin 5  (intracellular)
   Genes: Desaci_2437

13. precorrin-6Y:NADP+ oxidoreductase, EC 1.3.1.54
   H(+) + H(+) + precorrin-6A + NADPH ⇌ NADP(+) + precorrin-6B  (intracellular)
   Genes: Desaci_0752 or Desaci_2439

14. L-glutamate-semialdehyde: NADP+ oxidoreductase(L-glutamyl-tRNA(Glu)-forming), EC 1.2.1.70
   H(+) + NADPH + L-glutamyl-tRNA(Glu) ⇌ (S)-4-amino-5-oxopentanoic acid zwitterion + NADP(+) + tRNA(Glu)  (intracellular)
   Genes: Desaci_1930

15. (S)-4-Amino-5-oxopentanoate 4,5-aminomutase, EC 5.4.3.8
   5-aminolevulinate ⇌ (S)-4-amino-5-oxopentanoic acid zwitterion  (intracellular)
   Genes: Desaci_1937

16. R05812, EC 1.3.1.54
   H(+) + cobalt-precorrin-6A + NADPH ⇌ NADP(+) + cobalt-dihydro-precorrin 6  (intracellular)
   Genes: Desaci_0752 or Desaci_2439

17. L-glutamate:tRNA(Glu) ligase (AMP-forming), EC 6.1.1.17, 6.1.1.24
   ATP + L-glutamate + tRNA(Glu) ⇌ diphosphate(3-) + AMP + L-glutamyl-tRNA(Glu)  (intracellular)
   Genes: Desaci_0467

18. R05222, EC 2.7.7.62
   H(+) + GTP + adenosylcobinamide phosphate(1-) ⇌ diphosphate(3-) + adenosylcobinamide-GDP  (intracellular)
   Genes: Desaci_2197

19. R05223, EC 2.7.8.26
   H(+) + GMP(3-) + adenosylcobalamin ⇌ adenosylcobinamide-GDP + alpha-ribazole  (intracellular)
   Genes: Desaci_2196

20. S-Adenosyl-L-methionine:uroporphyrin-III C-methyltransferase, EC 1.3.1.76, 2.1.1.107
   H(+) + NADH(2-) + sirohydrochlorin ⇌ NAD(+) + dihydrosirohydrochlorin  (intracellular)
   Genes: Desaci_1929

21. Uroporphyrinogen-III carboxy-lyase, EC 4.1.1.37
   4 H(+) + uroporphyrinogen III(8-) ⇌ 4 CO(2) + coproporphyrinogen III(4-)  (intracellular)
   Genes: Desaci_1012

22. L-threonine-O-3-phosphate carboxy-lyase, EC 4.1.1.81
   H(+) + O-phosphonato-L-threonine(2-) ⇌ CO(2) + (R)-1-ammoniopropan-2-yl phosphate(1-)  (intracellular)
   Genes: Desaci_2447

23. adenosylcobyric acid:(R)-1-aminopropan-2-yl phosphate ligase, EC 6.3.1.10
   H(+) + ADP + adenosylcobinamide phosphate(1-) + phosphate ⇌ (R)-1-ammoniopropan-2-yl phosphate(1-) + ATP + adenosylcobyrate  (intracellular)
   Genes: Desaci_2443

24. R05225, EC 6.3.5.10
   4 H(+) + 4 ADP + adenosylcobyrate + 4 L-glutamate + 4 phosphate ⇌ adenosylcob(III)yrinate a,c-diamide + 4 H2O + 4 ATP + 4 L-glutamine zwitterion  (intracellular)
   Genes: Desaci_2442

25. ATP:cob(I)yrinic acid-a,c-diamide Cobeta-adenosyltransferase, EC 2.5.1.17
   H(+) + ATP + Cob(I)yrinate a,c diamide ⇌ adenosylcob(III)yrinate a,c-diamide + triphosphate(4-)  (intracellular)
   Genes: Desaci_2816 or Desaci_3103

26. ATP:cobinamide Cobeta-adenosyltransferase, EC 2.5.1.17
   H(+) + cob(I)inamide + ATP ⇌ triphosphate(4-) + adenosylcobinamide  (intracellular)
   Genes: Desaci_2816 or Desaci_3103

27. R05221, EC 2.7.1.156
   H(+) + ADP + adenosylcobinamide phosphate(1-) ⇌ ATP + adenosylcobinamide  (intracellular)
   Genes: Desaci_2197

28. R06558, EC 2.7.1.156
   H(+) + GTP + adenosylcobinamide ⇌ H(+) + GDP(2-) + adenosylcobinamide phosphate(1-)  (intracellular)
   Genes: Desaci_2197

29. adenosylcobyric acid:(R)-1-aminopropan-2-ol ligase (ADP-forming), EC 6.3.1.10
   H(+) + adenosylcobinamide + ADP + phosphate ⇌ (2R)-2-hydroxypropylammonium + ATP + adenosylcobyrate  (intracellular)
   Genes: Desaci_2443

30. adenosylcobinamide amidohydrolase, EC 3.5.1.90
   H2O + adenosylcobinamide ⇌ (2R)-2-hydroxypropylammonium + adenosylcobyrate  (intracellular)
   Genes: Desaci_2443

31. R05224, EC 6.3.5.9
   2 H2O + 2 ATP + 2 L-glutamine zwitterion + hydrogenobyrinate ⇌ 2 H(+) + 2 ADP + 2 L-glutamate + 2 phosphate + hydrogenobyrinate a,c-diamide  (intracellular)
   Genes: Desaci_2444 or Desaci_3002

32. cobyrinate:L-glutamine amido-ligase (ADP-forming), EC 6.3.5.11
   2 H(+) + 2 ADP + 2 L-glutamate + 2 phosphate + cob(II)yrinic acid a,c diamide(4-) ⇌ cob(II)yrinate(6-) + 2 H2O + 2 ATP + 2 L-glutamine zwitterion  (intracellular)
   Genes: Desaci_2444 or Desaci_3002

33. R05814, EC 5.4.1.2
   cob(II)yrinate(6-) ⇌ cobalt-precorrin-8X  (intracellular)
   Genes: Desaci_2441

34. Coproporphyrinogen:oxygen oxidoreductase(decarboxylating), EC 1.3.3.3
   2 H(+) + dioxygen + coproporphyrinogen III(4-) ⇌ 2 CO(2) + 2 H2O + protoporphyrinogen(2-)  (intracellular)
   Genes: Desaci_4015

35. Hydroxymethylbilane hydro-lyase(cyclizing), EC 4.2.1.75
   H2O + uroporphyrinogen III(8-) ⇌ preuroporphyrinogen(8-)  (intracellular)
   Genes: Desaci_1932

36. porphobilinogen:(4-[2-carboxyethyl]-3-[carboxymethyl]pyrrol-2-yl)methyltransferase (hydrolysing), EC 2.5.1.61, 4.2.1.24, 4.3.1.8
   H2O + 4 porphobilinogen(1-) ⇌ 4 NH4(+) + preuroporphyrinogen(8-)  (intracellular)
   Genes: Desaci_1931

37. 5-aminolevulinate hydro-lyase (adding 5-aminolevulinate and cyclizing; porphobilinogen-forming), EC 4.2.1.24
   H(+) + 2 H2O + porphobilinogen(1-) ⇌ 2 5-aminolevulinate  (intracellular)
   Genes: Desaci_1934

38. S-Adenosyl-L-methionine:uroporphyrin-III C-methyltransferase, EC 4.99.1.4
   H(+) + 2 H(+) + siroheme ⇌ Fe(2+) + sirohydrochlorin  (intracellular)
   Genes: Desaci_1929

39. Fe(II):oxygen oxidoreductase, EC 1.16.3.1
   4 H(+) + 4 Fe(2+) + dioxygen ⇌ 4 Fe(3+) + 2 H2O  (intracellular)
   Genes: Desaci_0717

40. Precorrin 8X 11,12-methylmutase, EC 5.4.1.2
   H(+) + precorrin-8X(7-) ⇌ hydrogenobyrinate  (intracellular)
   Genes: Desaci_2441

41. Nicotinate-nucleotide:dimethylbenzimidazole phospho-D-ribosyltransferase, EC 2.4.2.21
   H(+) + alpha-ribazole 5'-phosphate(2-) + nicotinate ⇌ 5,6-dimethylbenzimidazole + nicotinate beta-D-ribonucleotide  (intracellular)
   Genes: Desaci_3410

42. ATP:L-threonine O-phosphotransferase, EC 2.7.1.177
   H(+) + O-phosphonato-L-threonine(2-) + ADP ⇌ L-threonine zwitterion + ATP  (intracellular)
   Genes: Desaci_2446

Genes: Desaci_4015, Desaci_0717, Desaci_1012, Desaci_1932, Desaci_1931, Desaci_1934, Desaci_1937, Desaci_1930, Desaci_0467, Desaci_1929, Desaci_2435, Desaci_2438, Desaci_2436, Desaci_0752, Desaci_2439, Desaci_2441, Desaci_2444, Desaci_3002, Desaci_2816, Desaci_3103, Desaci_2442, Desaci_2197, Desaci_2447, Desaci_2196, Desaci_3410, Desaci_2443, Desaci_2434, Desaci_2437, Desaci_2432, Desaci_2446